# Base excision repair - Chlamydia psittaci M56
KEGG pathway cpsm03410
Organism: Chlamydia psittaci M56 (Prokaryotes > Bacteria > Chlamydiota > Chlamydia)
Derived from the reference map by orthology, which does not show that the pathway is active here.
Class: Genetic Information Processing > Replication and repair

Genes:
B602_1000: hhH-GPD superbase excision DNA repair family protein [K10773; EC 3.2.2.-, 4.2.99.18]
ung (B602_1059): uracil-DNA glycosylase [K03648; EC 3.2.2.27]
mutY (B602_0426): A/G-specific adenine glycosylase [K03575; EC 3.2.2.31]
B602_0268: DNA-3-methyladenine glycosylase family protein [K03652; EC 3.2.2.21]
B602_0014: apurinic endonuclease family protein [K01151; EC 3.1.21.2]
recJ (B602_0203): single-stranded-DNA-specific exonuclease RecJ [K07462; EC 3.1.-.-]
ligA (B602_0665): DNA ligase, NAD-dependent [K01972; EC 6.5.1.2]
